A KEGG organism pathway
Organism: Haloferax mediterranei (Prokaryotes > Archaea > Methanobacteriota > Haloferax)
The steps and any description are KEGG's general ones. This genome's genes are matched to them by orthology.

Reaction sequence 1 (genes listed for only part of it)
1) Acetyl-CoA + Oxaloacetate <=> Citrate. Citrate + CoA <=> Acetyl-CoA + H2O + Oxaloacetate (R00351, EC 2.3.3.1, 2.3.3.5). Catalysed by citrate synthase: citZ (HFX_0432), gltA (HFX_6170).
2) Citrate => Isocitrate. Citrate <=> cis-Aconitate + H2O (R01325, EC 4.2.1.3). Catalysed by aconitate hydratase: acnA (HFX_0511), citB (HFX_2049). Then: Isocitrate <=> cis-Aconitate + H2O (R01900, EC 4.2.1.3). Catalysed by aconitate hydratase: acnA, citB. Alternatively: Citrate <=> Isocitrate (R01324, EC 4.2.1.3). Catalysed by aconitate hydratase: acnA, citB.
3) Isocitrate => 2-Oxoglutarate. Isocitrate + NADP+ <=> Oxalosuccinate + NADPH + H+ (R01899, EC 1.1.1.42). Catalysed by isocitrate dehydrogenase: icd (HFX_2613). Then: Oxalosuccinate <=> 2-Oxoglutarate + CO2 (R00268, EC 1.1.1.42). Catalysed by isocitrate dehydrogenase: icd. Alternatively: Isocitrate + NADP+ <=> 2-Oxoglutarate + CO2 + NADPH + H+ (R00267, EC 1.1.1.42). Catalysed by isocitrate dehydrogenase: icd.
4) 2-Oxoglutarate + Enzyme N6-(lipoyl)lysine => [Dihydrolipoyllysine-residue succinyltransferase] S-succinyldihydrolipoyllysine. Reaction R00621 then R03316 or R01700. No gene is listed for this step.
5) [Dihydrolipoyllysine-residue succinyltransferase] S-succinyldihydrolipoyllysine => Succinyl-CoA + Enzyme N6-(dihydrolipoyl)lysine. Reaction R02570. No gene is listed for this step.
6) Enzyme N6-(dihydrolipoyl)lysine => Enzyme N6-(lipoyl)lysine. Enzyme N6-(dihydrolipoyl)lysine + NAD+ <=> Enzyme N6-(lipoyl)lysine + NADH + H+ (R07618, EC 1.8.1.4). Catalysed by dihydrolipoyl dehydrogenase: pdhD (HFX_2955).
  Alternative to steps 4-5: 2-Oxoglutarate <=> Succinyl-CoA. 2 Reduced ferredoxin + Succinyl-CoA + CO2 + 2 H+ <=> 2 Oxidized ferredoxin + 2-Oxoglutarate + CoA (R01197, EC 1.2.7.11, 1.2.7.3). Catalysed by 2-oxoglutarate/2-oxoacid ferredoxin oxidoreductase subunit alpha: korA (HFX_0862); 2-oxoglutarate/2-oxoacid ferredoxin oxidoreductase subunit beta: korB (HFX_0861).
7) Succinyl-CoA <=> Succinate. ATP + Succinate + CoA <=> ADP + Orthophosphate + Succinyl-CoA (R00405, EC 6.2.1.5). Catalysed by succinyl-CoA synthetase alpha subunit: sucD (HFX_2471); succinyl-CoA synthetase beta subunit: sucC (HFX_2472).
8) Succinate <=> Fumarate. Quinone + Succinate <=> Hydroquinone + Fumarate (R02164, EC 1.3.5.1). Catalysed by succinate dehydrogenase flavoprotein subunit: sdhA (HFX_2823); succinate dehydrogenase iron-sulfur subunit: sdhB (HFX_2824); succinate dehydrogenase cytochrome b subunit: sdhC (HFX_2826); succinate dehydrogenase membrane anchor subunit: sdhD (HFX_2825).
9) Fumarate <=> (S)-Malate. (S)-Malate <=> Fumarate + H2O (R01082, EC 4.2.1.2). Catalysed by fumarate hydratase, class II: fumC (HFX_2897).
10) (S)-Malate <=> Oxaloacetate. (S)-Malate + NAD+ <=> Oxaloacetate + NADH + H+ (R00342, EC 1.1.1.37). Catalysed by malate dehydrogenase: mdhA (HFX_3026).

Reaction sequence 2
1) Glycerone phosphate <=> D-Glyceraldehyde 3-phosphate. D-Glyceraldehyde 3-phosphate <=> Glycerone phosphate (R01015, EC 5.3.1.1). Catalysed by triosephosphate isomerase (TIM): tpiA (HFX_1365).
2) D-Glyceraldehyde 3-phosphate <=> 3-Phospho-D-glyceroyl phosphate. D-Glyceraldehyde 3-phosphate + Orthophosphate + NAD+ <=> 3-Phospho-D-glyceroyl phosphate + NADH + H+ (R01061, EC 1.2.1.12, 1.2.1.59). Catalysed by glyceraldehyde 3-phosphate dehydrogenase (phosphorylating): gapA (HFX_0447); glyceraldehyde-3-phosphate dehydrogenase (NAD(P)+) (phosphorylating): gapA (HFX_0444). Alternatively: D-Glyceraldehyde 3-phosphate + Orthophosphate + NADP+ <=> 3-Phospho-D-glyceroyl phosphate + NADPH + H+ (R01063, EC 1.2.1.59). Catalysed by glyceraldehyde-3-phosphate dehydrogenase (NAD(P)+) (phosphorylating): gapA.
3) 3-Phospho-D-glyceroyl phosphate <=> 3-Phospho-D-glycerate. ATP + 3-Phospho-D-glycerate <=> ADP + 3-Phospho-D-glyceroyl phosphate (R01512, EC 2.7.2.3). Catalysed by phosphoglycerate kinase: pgk (HFX_0446).
4) 3-Phospho-D-glycerate <=> 2-Phospho-D-glycerate. 2-Phospho-D-glycerate <=> 3-Phospho-D-glycerate (R01518, EC 5.4.2.11, 5.4.2.12). Catalysed by 2,3-bisphosphoglycerate-dependent phosphoglycerate mutase: gpmB (HFX_0123); 2,3-bisphosphoglycerate-independent phosphoglycerate mutase: gpm (HFX_2529); 2,3-bisphosphoglycerate-dependent phosphoglycerate mutase: gpm (HFX_0188).
5) 2-Phospho-D-glycerate <=> Phosphoenolpyruvate. 2-Phospho-D-glycerate <=> Phosphoenolpyruvate + H2O (R00658, EC 4.2.1.11). Catalysed by enolase 1/2/3: eno (HFX_2784).
6) Phosphoenolpyruvate => Pyruvate. ATP + Pyruvate <=> ADP + Phosphoenolpyruvate (R00200, EC 2.7.1.40). Catalysed by pyruvate kinase: pyk (HFX_0773).

Reaction sequence 3
1) D-Gluconic acid => 2-Dehydro-3-deoxy-D-gluconate. D-Gluconic acid <=> 2-Dehydro-3-deoxy-D-gluconate + H2O (R01538, EC 4.2.1.140). Catalysed by gluconate/galactonate dehydratase: gnaD (HFX_1553).
2) 2-Dehydro-3-deoxy-D-gluconate => 2-Dehydro-3-deoxy-6-phospho-D-gluconate. ATP + 2-Dehydro-3-deoxy-D-gluconate <=> ADP + 2-Dehydro-3-deoxy-6-phospho-D-gluconate (R01541, EC 2.7.1.178, 2.7.1.45). Catalysed by 2-dehydro-3-deoxygluconokinase: kdgK1 (HFX_0522), kdgK2 (HFX_6182).
3) 2-Dehydro-3-deoxy-6-phospho-D-gluconate <=> D-Glyceraldehyde 3-phosphate + Pyruvate (R05605, EC 4.1.2.14, 4.1.2.55). Catalysed by 2-dehydro-3-deoxyphosphogluconate aldolase / (4S)-4-hydroxy-2-oxoglutarate aldolase: kdgA1 (HFX_0947), kdgA3 (HFX_6183).
4) D-Glyceraldehyde 3-phosphate <=> 3-Phospho-D-glyceroyl phosphate. Reaction R01061 (gapA), as in step 2 of reaction sequence 2. Alternatively: Reaction R01063 (gapA), as in step 2 of reaction sequence 2.
5) 3-Phospho-D-glyceroyl phosphate <=> 3-Phospho-D-glycerate. Reaction R01512 (pgk), as in step 3 of reaction sequence 2.

Reaction sequence 4
1) Acetyl-CoA + Oxaloacetate <=> Citrate. Reaction R00351 (citZ, gltA), as in step 1 of reaction sequence 1.
2) Citrate => cis-Aconitate. Reaction R01325 (acnA, citB), as in step 2 of reaction sequence 1.
3) cis-Aconitate => Isocitrate. Reaction R01900 (acnA, citB), as in step 2 of reaction sequence 1.
4) Isocitrate => Glyoxylate. Isocitrate <=> Succinate + Glyoxylate (R00479, EC 4.1.3.1). Catalysed by isocitrate/methylisocitrate lyase: aceA (HFX_2079).
5) Acetyl-CoA + Glyoxylate => (S)-Malate. L-Malyl-CoA <=> Acetyl-CoA + Glyoxylate (R00473, EC 4.1.3.24). Catalysed by bifunctional (S)-malyl-CoA lyase/thioesterase: aceB (HFX_2078). Then: L-Malyl-CoA + H2O <=> (S)-Malate + CoA (R10612, EC 3.1.2.30). Catalysed by bifunctional (S)-malyl-CoA lyase/thioesterase: aceB.
6) (S)-Malate <=> Oxaloacetate. Reaction R00342 (mdhA), as in step 10 of reaction sequence 1.

Reaction sequence 5 (genes listed for only part of it)
1) Oxaloacetate + Propanoyl-CoA <=> 2-Methylcitrate. 2-Methylcitrate + CoA <=> Propanoyl-CoA + Oxaloacetate + H2O (R00931, EC 2.3.3.5). Catalysed by 2-methylcitrate synthase: citZ.
2) 2-Methylcitrate => 2-Methyl-trans-aconitate. Reaction R11263. No gene is listed for this step.
3) 2-Methyl-trans-aconitate => (Z)-But-2-ene-1,2,3-tricarboxylate. Reaction R11264. No gene is listed for this step.
  Alternative to steps 2-3: 2-Methylcitrate => (Z)-But-2-ene-1,2,3-tricarboxylate. 2-Methylcitrate <=> (Z)-But-2-ene-1,2,3-tricarboxylate + H2O (R04424, EC 4.2.1.79). Catalysed by 2-methylcitrate dehydratase: prpD (HFX_5168).
4) (Z)-But-2-ene-1,2,3-tricarboxylate <=> (2S,3R)-3-Hydroxybutane-1,2,3-tricarboxylate. (2S,3R)-3-Hydroxybutane-1,2,3-tricarboxylate <=> (Z)-But-2-ene-1,2,3-tricarboxylate + H2O (R04425, EC 4.2.1.99). Catalysed by aconitate hydratase A / 2-methylisocitrate dehydratase: acnA, citB.
5) (2S,3R)-3-Hydroxybutane-1,2,3-tricarboxylate <=> Succinate. (2S,3R)-3-Hydroxybutane-1,2,3-tricarboxylate <=> Pyruvate + Succinate (R00409, EC 4.1.3.30). Catalysed by isocitrate/methylisocitrate lyase: aceA.
6) Succinate <=> Fumarate. Reaction R02164 (sdhA, sdhB, sdhC, sdhD), as in step 8 of reaction sequence 1.
7) Fumarate <=> (S)-Malate. Reaction R01082 (fumC), as in step 9 of reaction sequence 1.
8) (S)-Malate <=> Oxaloacetate. Reaction R00342 (mdhA), as in step 10 of reaction sequence 1.

Reaction sequence 6
1) Glycine + Lipoylprotein <=> [Protein]-S8-aminomethyldihydrolipoyllysine + CO2 (R03425, EC 1.4.4.2). Catalysed by glycine cleavage system P protein (glycine dehydrogenase) subunit 1: gcvP1 (HFX_2408); glycine cleavage system P protein (glycine dehydrogenase) subunit 2: gcvP (HFX_2407).
2) [Protein]-S8-aminomethyldihydrolipoyllysine + Tetrahydrofolate <=> Dihydrolipoylprotein + 5,10-Methylenetetrahydrofolate + Ammonia (R04125, EC 2.1.2.10). Catalysed by glycine cleavage system T protein (aminomethyltransferase): gcvT_2 (HFX_0365), gcvT (HFX_2410).
3) Dihydrolipoylprotein => Lipoylprotein. Dihydrolipoylprotein + NAD+ <=> Lipoylprotein + NADH + H+ (R03815, EC 1.8.1.4). Catalysed by dihydrolipoyl dehydrogenase: pdhD.
4) From the substrate of step 2: Glycine + Tetrahydrofolate => Ammonia + 5,10-Methylenetetrahydrofolate. Glycine + Tetrahydrofolate + NAD+ <=> 5,10-Methylenetetrahydrofolate + Ammonia + CO2 + NADH + H+ (R01221, EC 1.4.1.27). Catalysed by glycine cleavage system P protein (glycine dehydrogenase) subunit 1: gcvP1; glycine cleavage system P protein (glycine dehydrogenase) subunit 2: gcvP; dihydrolipoyl dehydrogenase: pdhD; glycine cleavage system T protein (aminomethyltransferase): gcvT_2, gcvT; glycine cleavage system H protein: gcvH (HFX_2409).

Reaction sequence 7
1) Propanoyl-CoA => (S)-Methylmalonyl-CoA. ATP + Propanoyl-CoA + HCO3- <=> ADP + Orthophosphate + (S)-Methylmalonyl-CoA (R01859, EC 6.4.1.3). Catalysed by acetyl-CoA/propionyl-CoA/long-chain acyl-CoA carboxylase, biotin carboxylase, biotin carboxyl carrier protein: accA2 (HFX_2490); acetyl-CoA/propionyl-CoA carboxylase carboxyl transferase subunit: accA (HFX_2478); acetyl-CoA/propionyl-CoA carboxylase, PccX subunit: HFX_2479.
2) (S)-Methylmalonyl-CoA => (R)-Methylmalonyl-CoA. (R)-Methylmalonyl-CoA <=> (S)-Methylmalonyl-CoA (R02765, EC 5.1.99.1). Catalysed by methylmalonyl-CoA/ethylmalonyl-CoA epimerase: gloA (HFX_1453), gloA (HFX_6362).
3) (R)-Methylmalonyl-CoA <=> Succinyl-CoA (R00833, EC 5.4.99.2). Catalysed by methylmalonyl-CoA mutase, N-terminal domain: sbm (HFX_0867), sbm (HFX_1456); methylmalonyl-CoA mutase, C-terminal domain: mcmB (HFX_0800).

Reaction sequence 8
1) L-Serine => O-Acetyl-L-serine. L-Serine + Acetyl-CoA <=> O-Acetyl-L-serine + CoA (R00586, EC 2.3.1.30). Catalysed by serine O-acetyltransferase: cysE1 (HFX_2100).
2) O-Acetyl-L-serine + Hydrogen sulfide => L-Cysteine. O-Acetyl-L-serine + Hydrogen sulfide <=> L-Cysteine + Acetate (R00897, EC 2.5.1.47). Catalysed by cysteine synthase: cysK_2 (HFX_1745), cysK (HFX_5170).

Reaction sequence 9 (genes listed for only part of it)
1) Acetyl-CoA <=> Pyruvate. 2 Reduced ferredoxin + Acetyl-CoA + CO2 + 2 H+ <=> 2 Oxidized ferredoxin + Pyruvate + CoA (R01196, EC 1.2.7.1, 1.2.7.11). Catalysed by pyruvate ferredoxin oxidoreductase alpha subunit: porA (HFX_1371); pyruvate ferredoxin oxidoreductase beta subunit: porB (HFX_1370); 2-oxoglutarate/2-oxoacid ferredoxin oxidoreductase subunit alpha: korA; 2-oxoglutarate/2-oxoacid ferredoxin oxidoreductase subunit beta: korB.
2) Pyruvate => Phosphoenolpyruvate. ATP + Pyruvate + H2O <=> AMP + Phosphoenolpyruvate + Orthophosphate (R00199, EC 2.7.9.2). Catalysed by pyruvate, water dikinase: pps1 (HFX_0782).
3) Phosphoenolpyruvate => Oxaloacetate. Orthophosphate + Oxaloacetate <=> H2O + Phosphoenolpyruvate + CO2 (R00345, EC 4.1.1.31). Catalysed by phosphoenolpyruvate carboxylase: pepC (HFX_2637).
4) Oxaloacetate <=> (S)-Malate. Reaction R00342 (mdhA), as in step 10 of reaction sequence 1.
5) (S)-Malate <=> Fumarate. Reaction R01082 (fumC), as in step 9 of reaction sequence 1.
6) Fumarate <=> Succinate. Reaction R02164 (sdhA, sdhB, sdhC, sdhD), as in step 8 of reaction sequence 1.
7) Succinate <=> Succinyl-CoA. Reaction R00405 (sucD, sucC), as in step 7 of reaction sequence 1.
8) Succinyl-CoA => Succinate semialdehyde. Reaction R09280. No gene is listed for this step.
9) Succinate semialdehyde <=> 4-Hydroxybutanoic acid. Reaction R09281. No gene is listed for this step.
10) 4-Hydroxybutanoic acid => 4-Hydroxybutyryl-CoA. Reaction R09279. No gene is listed for this step.
11) 4-Hydroxybutyryl-CoA <=> Crotonoyl-CoA. Reaction R10782. No gene is listed for this step.
12) Crotonoyl-CoA <=> (S)-3-Hydroxybutanoyl-CoA. (S)-3-Hydroxybutanoyl-CoA <=> Crotonoyl-CoA + H2O (R03026, EC 4.2.1.150, 4.2.1.17). Catalysed by short-chain-enoyl-CoA hydratase: paaG (HFX_1463), paaG (HFX_6354); enoyl-CoA hydratase / 3-hydroxyacyl-CoA dehydrogenase: fadB (HFX_2830), hbd_2 (HFX_4016).
13) (S)-3-Hydroxybutanoyl-CoA <=> Acetoacetyl-CoA. (S)-3-Hydroxybutanoyl-CoA + NAD+ <=> Acetoacetyl-CoA + NADH + H+ (R01975, EC 1.1.1.35). Catalysed by enoyl-CoA hydratase / 3-hydroxyacyl-CoA dehydrogenase: fadB, hbd_2.
14) Acetoacetyl-CoA <=> Acetyl-CoA. 2 Acetyl-CoA <=> CoA + Acetoacetyl-CoA (R00238, EC 2.3.1.9). Catalysed by acetyl-CoA C-acetyltransferase: paaJ (HFX_0804), phaAa (HFX_1023), bktBa (HFX_6004), acaB (HFX_6015), yqeF (HFX_6051), acaB2 (HFX_6358).

Reaction sequence 10 (genes listed for only part of it)
1) alpha-D-Glucose => alpha-D-Glucose 6-phosphate. ATP + alpha-D-Glucose <=> ADP + alpha-D-Glucose 6-phosphate (R01786, EC 2.7.1.2). Catalysed by glucokinase: nagC (HFX_0370).
2) alpha-D-Glucose 6-phosphate <=> D-Fructose 6-phosphate (R13199, EC 5.3.1.9). Catalysed by glucose-6-phosphate isomerase: pgi (HFX_2060).
3) D-Fructose 6-phosphate => D-Fructose 1,6-bisphosphate. Reaction R00756 or R05805. No gene is listed for this step.
4) D-Fructose 1,6-bisphosphate <=> Glycerone phosphate + D-Glyceraldehyde 3-phosphate (R01068, EC 4.1.2.13). Catalysed by fructose-bisphosphate aldolase, class II: fba (HFX_1558); fructose-bisphosphate aldolase / 2-amino-3,7-dideoxy-D-threo-hept-6-ulosonate synthase: fbaB (HFX_0749).
5) Glycerone phosphate <=> D-Glyceraldehyde 3-phosphate. Reaction R01015 (tpiA), as in step 1 of reaction sequence 2.
6) D-Glyceraldehyde 3-phosphate <=> 3-Phospho-D-glyceroyl phosphate. Reaction R01061 (gapA), as in step 2 of reaction sequence 2. Alternatively: Reaction R01063 (gapA), as in step 2 of reaction sequence 2.
7) 3-Phospho-D-glyceroyl phosphate <=> 3-Phospho-D-glycerate. Reaction R01512 (pgk), as in step 3 of reaction sequence 2.
8) 3-Phospho-D-glycerate <=> 2-Phospho-D-glycerate. Reaction R01518 (gpmB, gpm), as in step 4 of reaction sequence 2.
9) 2-Phospho-D-glycerate <=> Phosphoenolpyruvate. Reaction R00658 (eno), as in step 5 of reaction sequence 2.
10) Phosphoenolpyruvate => Pyruvate. Reaction R00200 (pyk), as in step 6 of reaction sequence 2.

Reaction sequence 11 (genes listed for only part of it)
1) CO2 + D-Ribulose 1,5-bisphosphate => 3-Phospho-D-glycerate. D-Ribulose 1,5-bisphosphate + CO2 + H2O <=> 2 3-Phospho-D-glycerate (R00024, EC 4.1.1.39). Catalysed by ribulose-bisphosphate carboxylase large chain: rbcL (HFX_0967).
2) 3-Phospho-D-glycerate <=> 3-Phospho-D-glyceroyl phosphate. Reaction R01512 (pgk), as in step 3 of reaction sequence 2.
3) 3-Phospho-D-glyceroyl phosphate <=> D-Glyceraldehyde 3-phosphate. Reaction R01061 (gapA), as in step 2 of reaction sequence 2. Alternatively: Reaction R01063 (gapA), as in step 2 of reaction sequence 2.
4) D-Glyceraldehyde 3-phosphate <=> Glycerone phosphate. Reaction R01015 (tpiA), as in step 1 of reaction sequence 2.
5) D-Glyceraldehyde 3-phosphate + Glycerone phosphate <=> D-Fructose 1,6-bisphosphate. Reaction R01068 (fba, fbaB), as in step 4 of reaction sequence 10.
6) D-Fructose 1,6-bisphosphate => D-Fructose 6-phosphate. D-Fructose 1,6-bisphosphate + H2O <=> D-Fructose 6-phosphate + Orthophosphate (R00762, EC 3.1.3.11). Catalysed by fructose-1,6-bisphosphatase I: fbp (HFX_1512).
7) D-Fructose 6-phosphate + D-Glyceraldehyde 3-phosphate <=> D-Erythrose 4-phosphate + D-Xylulose 5-phosphate. Reaction R01067. No gene is listed for this step.
8) D-Erythrose 4-phosphate + Glycerone phosphate => Sedoheptulose 1,7-bisphosphate. Sedoheptulose 1,7-bisphosphate <=> Glycerone phosphate + D-Erythrose 4-phosphate (R01829, EC 4.1.2.13). Catalysed by fructose-bisphosphate aldolase, class II: fba.
9) From the product of step 7: D-Erythrose 4-phosphate + D-Fructose 6-phosphate <=> Sedoheptulose 7-phosphate + D-Glyceraldehyde 3-phosphate. Reaction R08575. No gene is listed for this step.
10) From the product of step 8: Sedoheptulose 1,7-bisphosphate => Sedoheptulose 7-phosphate. Reaction R01845. No gene is listed for this step.
11) Sedoheptulose 7-phosphate + D-Glyceraldehyde 3-phosphate <=> D-Ribose 5-phosphate + D-Xylulose 5-phosphate. Reaction R01641. No gene is listed for this step.
12) D-Ribose 5-phosphate <=> D-Ribulose 5-phosphate (R01056, EC 5.3.1.6). Catalysed by ribose 5-phosphate isomerase A: rpiA (HFX_0194).
13) From the product of step 11: D-Xylulose 5-phosphate <=> D-Ribulose 5-phosphate. Reaction R01529. No gene is listed for this step.
14) D-Ribulose 5-phosphate => D-Ribulose 1,5-bisphosphate. Reaction R01523. No gene is listed for this step.

Reaction sequence 12 (genes listed for only part of it)
1) Glycine => L-Serine. 5,10-Methylenetetrahydrofolate + Glycine + H2O <=> Tetrahydrofolate + L-Serine (R00945, EC 2.1.2.1). Catalysed by glycine hydroxymethyltransferase: glyA (HFX_2854).
2) L-Serine => Hydroxypyruvate. L-Serine + Glyoxylate <=> Hydroxypyruvate + Glycine (R00588, EC 2.6.1.45). Catalysed by alanine-glyoxylate transaminase / serine-glyoxylate transaminase / serine-pyruvate transaminase: HFX_2689.
3) Hydroxypyruvate => D-Glycerate. Reaction R01388. No gene is listed for this step.
4) D-Glycerate => 2-Phospho-D-glycerate. D-Glycerate + ATP <=> 2-Phospho-D-glycerate + ADP (R08572, EC 2.7.1.165). Catalysed by glycerate 2-kinase: gckA (HFX_1615).
5) 2-Phospho-D-glycerate <=> Phosphoenolpyruvate. Reaction R00658 (eno), as in step 5 of reaction sequence 2.
6) Phosphoenolpyruvate => Oxaloacetate. Reaction R00345 (pepC), as in step 3 of reaction sequence 9.
7) Oxaloacetate <=> (S)-Malate. Reaction R00342 (mdhA), as in step 10 of reaction sequence 1.
8) (S)-Malate => L-Malyl-CoA. Reaction R01256. No gene is listed for this step.
9) L-Malyl-CoA <=> Glyoxylate. Reaction R00473 (aceB), as in step 5 of reaction sequence 4.
10) Glyoxylate => Glycine. Reaction R00588 (HFX_2689), as in step 2 of reaction sequence 12.

Reaction sequence 13 (genes listed for only part of it)
1) beta-D-Glucose 6-phosphate => D-Glucono-1,5-lactone 6-phosphate. beta-D-Glucose 6-phosphate + NAD+ <=> D-Glucono-1,5-lactone 6-phosphate + NADH + H+ (R10907, EC 1.1.1.388). Catalysed by NAD+ dependent glucose-6-phosphate dehydrogenase: HFX_0485.
2) D-Glucono-1,5-lactone 6-phosphate => 6-Phospho-D-gluconate. Reaction R02035. No gene is listed for this step.
3) 6-Phospho-D-gluconate => D-Ribulose 5-phosphate. 6-Phospho-D-gluconate + NADP+ <=> D-Ribulose 5-phosphate + CO2 + NADPH + H+ (R01528, EC 1.1.1.44). Catalysed by 6-phosphogluconate dehydrogenase: gnd (HFX_1876). Alternatively: 6-Phospho-D-gluconate + NAD+ <=> D-Ribulose 5-phosphate + CO2 + NADH + H+ (R10221, EC 1.1.1.343). Catalysed by 6-phosphogluconate dehydrogenase: gnd.

Reaction sequence 14 (genes listed for only part of it)
1) 3-Phospho-D-glycerate => 3-Phosphonooxypyruvate. 3-Phospho-D-glycerate + NAD+ <=> 3-Phosphonooxypyruvate + NADH + H+ (R01513, EC 1.1.1.95). Catalysed by D-3-phosphoglycerate dehydrogenase / 2-oxoglutarate reductase: serA (HFX_0519), serA (HFX_2960).
2) 3-Phosphonooxypyruvate => O-Phospho-L-serine. Reaction R04173. No gene is listed for this step.
3) O-Phospho-L-serine => L-Serine. O-Phospho-L-serine + H2O <=> L-Serine + Orthophosphate (R00582, EC 3.1.3.3). Catalysed by phosphoserine phosphatase: serB (HFX_2957), serB (HFX_6017).

Further reactions
  Acetyl-CoA => Malonyl-CoA. ATP + Acetyl-CoA + HCO3- <=> ADP + Orthophosphate + Malonyl-CoA (R00742, EC 6.4.1.2). Catalysed by acetyl-CoA/propionyl-CoA/long-chain acyl-CoA carboxylase, biotin carboxylase, biotin carboxyl carrier protein: accA2; acetyl-CoA/propionyl-CoA carboxylase carboxyl transferase subunit: accA; acetyl-CoA/propionyl-CoA carboxylase, PccX subunit: HFX_2479.
  (R)-3-Hydroxybutanoyl-CoA <=> Crotonoyl-CoA. (R)-3-Hydroxybutanoyl-CoA <=> Crotonoyl-CoA + H2O (R03027, EC 4.2.1.55). Catalysed by 3-hydroxybutyryl-CoA dehydratase: maoC (HFX_5217).
  (2S)-Ethylmalonyl-CoA <=> (2R)-Ethylmalonyl-CoA (R09979, EC 5.1.99.1). Catalysed by methylmalonyl-CoA/ethylmalonyl-CoA epimerase: gloA.
  D-Ribulose 1,5-bisphosphate => 2-Phosphoglycolate + 3-Phospho-D-glycerate. D-Ribulose 1,5-bisphosphate + Oxygen <=> 3-Phospho-D-glycerate + 2-Phosphoglycolate (R03140, EC 4.1.1.39). Catalysed by ribulose-bisphosphate carboxylase large chain: rbcL.
  Glyoxylate + L-Glutamate => 2-Oxoglutarate + Glycine. Glycine + 2-Oxoglutarate <=> Glyoxylate + L-Glutamate (R00372, EC 2.6.1.44). Catalysed by alanine-glyoxylate transaminase / serine-glyoxylate transaminase / serine-pyruvate transaminase: HFX_2689.
  Glyoxylate => Glycine. L-Alanine + Glyoxylate <=> Pyruvate + Glycine (R00369, EC 2.6.1.44). Catalysed by alanine-glyoxylate transaminase / serine-glyoxylate transaminase / serine-pyruvate transaminase: HFX_2689.
  5-Formyl-5,6,7,8-tetrahydromethanopterin <=> 5,10-Methenyltetrahydromethanopterin. 5,10-Methenyltetrahydromethanopterin + H2O <=> 5-Formyl-5,6,7,8-tetrahydromethanopterin + H+ (R03464, EC 3.5.4.27). Catalysed by methenyltetrahydromethanopterin cyclohydrolase: HFX_2599.
  5,10-Methylenetetrahydromethanopterin => 5-Methyl-5,6,7,8-tetrahydromethanopterin. 5,10-Methylenetetrahydromethanopterin + Reduced coenzyme F420 <=> 5-Methyl-5,6,7,8-tetrahydromethanopterin + Coenzyme F420 (R04464, EC 1.5.98.2). Catalysed by 5,10-methylenetetrahydromethanopterin reductase: mer (HFX_2030).
  Acetate => Acetyl-CoA. ATP + Acetate + CoA <=> AMP + Diphosphate + Acetyl-CoA (R00235, EC 6.2.1.1). Catalysed by acetyl-CoA synthetase: acs (HFX_0870), acs (HFX_1242), acs (HFX_1643), acs4 (HFX_2150), acs (HFX_5129), acs (HFX_5131).
  10-Formyltetrahydrofolate => 5,10-Methenyltetrahydrofolate. 5,10-Methenyltetrahydrofolate + H2O <=> 10-Formyltetrahydrofolate + H+ (R01655, EC 3.5.4.9). Catalysed by methylenetetrahydrofolate dehydrogenase (NADP+) / methenyltetrahydrofolate cyclohydrolase: folD (HFX_2857).
  5,10-Methenyltetrahydrofolate => 5,10-Methylenetetrahydrofolate. 5,10-Methylenetetrahydrofolate + NADP+ <=> 5,10-Methenyltetrahydrofolate + NADPH (R01220, EC 1.5.1.5). Catalysed by methylenetetrahydrofolate dehydrogenase (NADP+) / methenyltetrahydrofolate cyclohydrolase: folD.
  (S)-Malate <=> Pyruvate + CO2. (S)-Malate + NADP+ <=> Pyruvate + CO2 + NADPH + H+ (R00216, EC 1.1.1.40). Catalysed by malate dehydrogenase (oxaloacetate-decarboxylating)(NADP+): mdh (HFX_2218), mdh (HFX_2444).
  D-Ribose 5-phosphate <=> 5-Phospho-alpha-D-ribose 1-diphosphate. ATP + D-Ribose 5-phosphate <=> AMP + 5-Phospho-alpha-D-ribose 1-diphosphate (R01049, EC 2.7.6.1). Catalysed by ribose-phosphate pyrophosphokinase: prsA (HFX_0237).
  2-Oxoglutarate <=> L-Glutamate. L-Glutamate + NADP+ + H2O <=> 2-Oxoglutarate + Ammonia + NADPH + H+ (R00248, EC 1.4.1.3). Catalysed by glutamate dehydrogenase (NAD(P)+): gdhA1 (HFX_1516), gdhA1 (HFX_1518), gdhA1 (HFX_2178), gdhA1 (HFX_6179).
  D-Glyceraldehyde => D-Glycerate. D-Glyceraldehyde + H2O + Oxidized ferredoxin <=> D-Glycerate + H+ + Reduced ferredoxin (R08571, EC 1.2.7.5). Catalysed by aldehyde:ferredoxin oxidoreductase: aor_3 (HFX_2008), aor1 (HFX_2242).
  Pyruvate => Acetyl-CoA. Pyruvate + CoA + NAD+ <=> Acetyl-CoA + CO2 + NADH + H+ (R00209, EC 1.2.1.104). Catalysed by pyruvate dehydrogenase E1 component subunit alpha: oxdhA2 (HFX_2266), pdhA1 (HFX_2952), pdhA2 (HFX_6038); pyruvate dehydrogenase E1 component subunit beta: pdhB1 (HFX_2953), pdhB2 (HFX_6037); dihydrolipoyl dehydrogenase: pdhD; pyruvate dehydrogenase E2 component (dihydrolipoyllysine-residue acetyltransferase): pdhC (HFX_2954).
  (S)-3-Hydroxybutanoyl-CoA <=> Acetoacetyl-CoA. (S)-3-Hydroxybutanoyl-CoA + NADP+ <=> Acetoacetyl-CoA + NADPH + H+ (R01976, EC 1.1.1.157). Catalysed by 3-hydroxybutyryl-CoA dehydrogenase: hbd1 (HFX_1509), hbd3 (HFX_6355).
  2-Oxoglutarate => Succinyl-CoA. 2-Oxoglutarate + CoA + NAD+ <=> Succinyl-CoA + CO2 + NADH + H+ (R08549, EC 1.2.1.105). Catalysed by dihydrolipoyl dehydrogenase: pdhD.
  alpha-D-Glucose 6-phosphate <=> beta-D-Fructose 6-phosphate (R02740, EC 5.3.1.9). Catalysed by glucose-6-phosphate isomerase: pgi.
  L-Serine => Ammonia + Pyruvate. L-Serine <=> Pyruvate + Ammonia (R00220, EC 4.3.1.19). Catalysed by threonine dehydratase: ilvA (HFX_0430).

Other genes on the map
  gdh (HFX_1090): glucose 1-dehydrogenase [K22969; EC 1.1.1.47]
  gdh (HFX_5035): glucose 1-dehydrogenase [K22969; EC 1.1.1.47]

The pathway described above: Carbon metabolism - Haloferax mediterranei
KEGG pathway hme01200
Class: Pathway map

Modules complete in this genome
  Cysteine biosynthesis, serine => cysteine (M00021)
  Citrate cycle, first carbon oxidation, oxaloacetate => 2-oxoglutarate (M00010)
  Citrate cycle, second carbon oxidation, 2-oxoglutarate => oxaloacetate (M00011)
  Glyoxylate cycle (M00012)
  Glycolysis, core module involving three-carbon compounds (M00002)
  PRPP biosynthesis, ribose-5P => PRPP (M00005)
  Citrate cycle (TCA cycle, Krebs cycle) (M00009)
  Propanoyl-CoA metabolism, propanoyl-CoA => succinyl-CoA (M00741)
  Glycine cleavage system (M00621)
  CAM (Crassulacean acid metabolism), dark (M00168)
  Pyruvate oxidation, pyruvate => acetyl-CoA (M00307)
  Semi-phosphorylative Entner-Doudoroff pathway, gluconate => glycerate-3P (M00308)
  Methylcitrate cycle (M00982)
